One subsystem of Microcystis_aeruginosa_PCC_9443_net_KBase_model (jackmeersman/ComputationalBiologyResearch), a genome-scale metabolic model of Microcystis aeruginosa PCC 9443: 83 reactions and 96 genes.
The model file names no subsystems; reactions are grouped by the subsystem or pathway that their identifiers have in BiGG, VMH, KEGG or MetaCyc, so a group may be only a fragment of its pathway.

1. hydrogenase (ubiquinone-8: 2 protons), EC 1.18.99.1
   2 H+ [cytosol_0] + H2 [cytosol_0] + Ubiquinone-8 [cytosol_0] => 2 H+ [extracellular_0] + Ubiquinol-8 [cytosol_0]
   Genes: kb|g.24952.CDS.4936

2. Lead (Pb+2) ABC transporter
   H2O [cytosol_0] + ATP [cytosol_0] + Pb [cytosol_0] => ADP [cytosol_0] + Phosphate [cytosol_0] + H+ [cytosol_0] + Pb [extracellular_0]
   Genes: kb|g.24952.CDS.4060 or kb|g.24952.CDS.2228 or kb|g.24952.CDS.290

3. oligopeptide transporting ATPase, EC 3.6.3.23, 3.A.1.5.-
   H2O [cytosol_0] + ATP [cytosol_0] + L-alanylglycine [extracellular_0] => ADP [cytosol_0] + Phosphate [cytosol_0] + H+ [cytosol_0] + L-alanylglycine [cytosol_0]
   Genes: ((kb|g.24952.CDS.132 or kb|g.24952.CDS.1055 or kb|g.24952.CDS.3684)) or ((kb|g.24952.CDS.4846 or kb|g.24952.CDS.3456))

4. Dipeptide transport via ABC system (ala-thr), EC 3.A.1.5.-
   H2O [cytosol_0] + ATP [cytosol_0] + ala-L-Thr-L [extracellular_0] => ADP [cytosol_0] + Phosphate [cytosol_0] + H+ [cytosol_0] + ala-L-Thr-L [cytosol_0]
   Genes: ((kb|g.24952.CDS.132 or kb|g.24952.CDS.1055 or kb|g.24952.CDS.3684)) or ((kb|g.24952.CDS.4846 or kb|g.24952.CDS.3456))

5. Dipeptide transport via ABC system (ala-glu), EC 3.A.1.5.-
   H2O [cytosol_0] + ATP [cytosol_0] + ala-L-glu-L [extracellular_0] => ADP [cytosol_0] + Phosphate [cytosol_0] + H+ [cytosol_0] + ala-L-glu-L [cytosol_0]
   Genes: ((kb|g.24952.CDS.132 or kb|g.24952.CDS.3684 or kb|g.24952.CDS.1055)) or ((kb|g.24952.CDS.4846 or kb|g.24952.CDS.3456))

6. Cadmium translocating P type ATPase, EC 3.6.3.3, 3.6.3.46, 3.A.3.-.-
   H2O [cytosol_0] + ATP [cytosol_0] + Cd2+ [cytosol_0] => ADP [cytosol_0] + Phosphate [cytosol_0] + H+ [cytosol_0] + Cd2+ [extracellular_0]
   Genes: kb|g.24952.CDS.290 or kb|g.24952.CDS.2228 or kb|g.24952.CDS.4060

7. H2Ot5
   H2O [cytosol_0] => H2O [extracellular_0]
   Genes: unknown gene

8. Naglutamate symport
   L-Glutamate [extracellular_0] + Na+ [extracellular_0] <=> L-Glutamate [cytosol_0] + Na+ [cytosol_0]
   Genes: kb|g.24952.CDS.3615

9. calcium transport in/out via proton antiporter, EC 2.A.19.-.-
   Ca2+ [cytosol_0] + H+ [extracellular_0] <=> Ca2+ [extracellular_0] + H+ [cytosol_0]
   Genes: ((kb|g.24952.CDS.1709)) or ((kb|g.24952.CDS.3693))

10. NAD(P) transhydrogenase, EC 1.6.1.1
   NADH [cytosol_0] + NADP [cytosol_0] + 2 H+ [extracellular_0] <=> NAD [cytosol_0] + NADPH [cytosol_0] + 2 H+ [cytosol_0]
   Genes: (kb|g.24952.CDS.1993) and (kb|g.24952.CDS.1201 or kb|g.24952.CDS.1416)

11. nonpolar amino acid transporting ATPase, EC 3.6.3.22
   H2O [cytosol_0] + ATP [cytosol_0] + L-Leucine [extracellular_0] => ADP [cytosol_0] + Phosphate [cytosol_0] + H+ [cytosol_0] + L-Leucine [cytosol_0]
   Genes: ((kb|g.24952.CDS.1442 or kb|g.24952.CDS.187)) or ((kb|g.24952.CDS.1806 or kb|g.24952.CDS.1512)) or ((kb|g.24952.CDS.2594 or kb|g.24952.CDS.1013)) or ((kb|g.24952.CDS.1597 or kb|g.24952.CDS.1879)) or ((kb|g.24952.CDS.1094 or kb|g.24952.CDS.1743))

12. oligopeptide transporting ATPase, EC 3.6.3.23, 3.A.1.5.-
   H2O [cytosol_0] + ATP [cytosol_0] + Cys-Gly [extracellular_0] => ADP [cytosol_0] + Phosphate [cytosol_0] + H+ [cytosol_0] + Cys-Gly [cytosol_0]
   Genes: ((kb|g.24952.CDS.132 or kb|g.24952.CDS.1055 or kb|g.24952.CDS.3684)) or ((kb|g.24952.CDS.3456 or kb|g.24952.CDS.4846))

13. Ammonia transport via diffusion
   NH3 [extracellular_0] <=> NH3 [cytosol_0]
   Genes: kb|g.24952.CDS.3890 or kb|g.24952.CDS.4653

14. hexanesulfonate transport via ABC system
   H2O [cytosol_0] + ATP [cytosol_0] + hexanesulfonate [extracellular_0] => ADP [cytosol_0] + Phosphate [cytosol_0] + H+ [cytosol_0] + hexanesulfonate [cytosol_0]
   Genes: kb|g.24952.CDS.607 or kb|g.24952.CDS.1744

15. iron (II) transport via ABC system
   H2O [cytosol_0] + ATP [cytosol_0] + Fe2+ [extracellular_0] => ADP [cytosol_0] + Phosphate [cytosol_0] + H+ [cytosol_0] + Fe2+ [cytosol_0]
   Genes: kb|g.24952.CDS.1454

16. oligopeptide transporting ATPase, EC 3.6.3.23, 3.A.1.5.-
   H2O [cytosol_0] + ATP [cytosol_0] + Gly-Met [extracellular_0] => ADP [cytosol_0] + Phosphate [cytosol_0] + H+ [cytosol_0] + Gly-Met [cytosol_0]
   Genes: ((kb|g.24952.CDS.132 or kb|g.24952.CDS.1055 or kb|g.24952.CDS.3684)) or ((kb|g.24952.CDS.3456 or kb|g.24952.CDS.4846))

17. phosphate transporting ATPase, EC 3.6.3.27, 3.A.1.7.-, 7.3.2.1
   H2O [cytosol_0] + ATP [cytosol_0] + Phosphate [extracellular_0] <=> ADP [cytosol_0] + 2 Phosphate [cytosol_0] + H+ [cytosol_0]
   Genes: (kb|g.24952.CDS.959 or kb|g.24952.CDS.1269 or kb|g.24952.CDS.5061) and (kb|g.24952.CDS.5276 or kb|g.24952.CDS.1627 or kb|g.24952.CDS.684 or kb|g.24952.CDS.5002) and (kb|g.24952.CDS.39 or kb|g.24952.CDS.5321 or kb|g.24952.CDS.1488) and (kb|g.24952.CDS.611 or kb|g.24952.CDS.5393 or kb|g.24952.CDS.5288 or kb|g.24952.CDS.3979 or kb|g.24952.CDS.5145)

18. cytochrome oxidase bo3 (ubiquinol-8: 2.5 protons)
   0.5 O2 [cytosol_0] + 2.5 H+ [cytosol_0] + Ubiquinol-8 [cytosol_0] => H2O [cytosol_0] + 2.5 H+ [extracellular_0] + Ubiquinone-8 [cytosol_0]
   Genes: ((kb|g.24952.CDS.4936) and (kb|g.24952.CDS.4815)) or ((kb|g.24952.CDS.1477))

19. zinc transport via ABC system, EC 3.A.1.15.-, 7.2.2.s
   H2O [cytosol_0] + ATP [cytosol_0] + Zn2+ [extracellular_0] => ADP [cytosol_0] + Phosphate [cytosol_0] + Zn2+ [cytosol_0] + H+ [cytosol_0]
   Genes: (kb|g.24952.CDS.2268) and (kb|g.24952.CDS.2072) and (kb|g.24952.CDS.3660)

20. oligopeptide transporting ATPase, EC 3.6.3.23, 3.A.1.5.-
   H2O [cytosol_0] + ATP [cytosol_0] + ala-L-asp-L [extracellular_0] => ADP [cytosol_0] + Phosphate [cytosol_0] + H+ [cytosol_0] + ala-L-asp-L [cytosol_0]
   Genes: ((kb|g.24952.CDS.1055 or kb|g.24952.CDS.3684 or kb|g.24952.CDS.132)) or ((kb|g.24952.CDS.4846 or kb|g.24952.CDS.3456))

21. NADH dehydrogenase (demethylmenaquinone-8 & 2.8 protons), EC 1.6.5.3
   NADH [cytosol_0] + 3.8 H+ [cytosol_0] + 2-Demethylmenaquinone 8 [cytosol_0] <=> NAD [cytosol_0] + 2.8 H+ [extracellular_0] + 2-Demethylmenaquinol 8 [cytosol_0]
   Genes: (kb|g.24952.CDS.3594) and (kb|g.24952.CDS.1296) and (kb|g.24952.CDS.3225 or kb|g.24952.CDS.1436) and (kb|g.24952.CDS.1469) and (kb|g.24952.CDS.3074)

22. ethanesulfonate transport via ABC system
   H2O [cytosol_0] + ATP [cytosol_0] + ethanesulfonate [extracellular_0] => ADP [cytosol_0] + Phosphate [cytosol_0] + H+ [cytosol_0] + ethanesulfonate [cytosol_0]
   Genes: kb|g.24952.CDS.607 or kb|g.24952.CDS.1744

23. ATP phosphohydrolase taurine importing, EC 3.6.3.36, 3.A.1.17.-
   H2O [cytosol_0] + ATP [cytosol_0] + Taurine [extracellular_0] => ADP [cytosol_0] + Phosphate [cytosol_0] + H+ [cytosol_0] + Taurine [cytosol_0]
   Genes: ((kb|g.24952.CDS.1744 or kb|g.24952.CDS.607)) or ((kb|g.24952.CDS.175)) or ((kb|g.24952.CDS.382))

24. Gly-Phe ABC transporters, EC 3.A.1.5.-
   H2O [cytosol_0] + ATP [cytosol_0] + Gly-Phe [extracellular_0] => ADP [cytosol_0] + Phosphate [cytosol_0] + H+ [cytosol_0] + Gly-Phe [cytosol_0]
   Genes: ((kb|g.24952.CDS.1055 or kb|g.24952.CDS.3684 or kb|g.24952.CDS.132)) or ((kb|g.24952.CDS.4846 or kb|g.24952.CDS.3456))

25. spermidine transport via ABC system, EC 3.6.3.31
   H2O [cytosol_0] + ATP [cytosol_0] + Spermidine [extracellular_0] => ADP [cytosol_0] + Phosphate [cytosol_0] + H+ [cytosol_0] + Spermidine [cytosol_0]
   Genes: kb|g.24952.CDS.2322

26. Gly-Cys ABC transporters, EC 3.A.1.5.-
   H2O [cytosol_0] + ATP [cytosol_0] + Gly-Cys [extracellular_0] => ADP [cytosol_0] + Phosphate [cytosol_0] + H+ [cytosol_0] + Gly-Cys [cytosol_0]
   Genes: ((kb|g.24952.CDS.1055 or kb|g.24952.CDS.3684 or kb|g.24952.CDS.132)) or ((kb|g.24952.CDS.4846 or kb|g.24952.CDS.3456))

27. putrescine transport via ABC system, EC 3.6.3.31
   H2O [cytosol_0] + ATP [cytosol_0] + Putrescine [extracellular_0] => ADP [cytosol_0] + Phosphate [cytosol_0] + H+ [cytosol_0] + Putrescine [cytosol_0]
   Genes: kb|g.24952.CDS.2322

28. NADH dehydrogenase (ubiquinone-8 & 3.5 protons), EC 1.6.5.3
   NADH [cytosol_0] + 4.5 H+ [cytosol_0] + Ubiquinone-8 [cytosol_0] <=> NAD [cytosol_0] + 3.5 H+ [extracellular_0] + Ubiquinol-8 [cytosol_0]
   Genes: (kb|g.24952.CDS.3594) and (kb|g.24952.CDS.1436 or kb|g.24952.CDS.3225) and (kb|g.24952.CDS.1296) and (kb|g.24952.CDS.3074) and (kb|g.24952.CDS.1469)

29. oligopeptide transporting ATPase, EC 3.6.3.23, 3.A.1.5.-
   H2O [cytosol_0] + ATP [cytosol_0] + Gly-Gln [extracellular_0] => ADP [cytosol_0] + Phosphate [cytosol_0] + H+ [cytosol_0] + Gly-Gln [cytosol_0]
   Genes: ((kb|g.24952.CDS.132 or kb|g.24952.CDS.1055 or kb|g.24952.CDS.3684)) or ((kb|g.24952.CDS.3456 or kb|g.24952.CDS.4846))

30. K importing ATPase, EC 3.6.3.10, 3.6.3.12, 7.2.2.d
   H2O [cytosol_0] + ATP [cytosol_0] + K+ [extracellular_0] => ADP [cytosol_0] + Phosphate [cytosol_0] + H+ [cytosol_0] + K+ [cytosol_0]
   Genes: ((kb|g.24952.CDS.3103)) or ((kb|g.24952.CDS.3518)) or ((kb|g.24952.CDS.3893))

31. L-lactate reversible transport via proton symport
   H+ [extracellular_0] + L-Lactate [extracellular_0] <=> H+ [cytosol_0] + L-Lactate [cytosol_0]
   Genes: kb|g.24952.CDS.3562

32. Arsenate transporter
   Arsenate [cytosol_0] => Arsenate [extracellular_0]
   Genes: kb|g.24952.CDS.2361

33. Isethionate transport via ABC system
   H2O [cytosol_0] + ATP [cytosol_0] + Isethionate [extracellular_0] => ADP [cytosol_0] + Phosphate [cytosol_0] + H+ [cytosol_0] + Isethionate [cytosol_0]
   Genes: kb|g.24952.CDS.607 or kb|g.24952.CDS.1744

34. butanesulfonate transport via ABC system
   H2O [cytosol_0] + ATP [cytosol_0] + butanesulfonate [extracellular_0] => ADP [cytosol_0] + Phosphate [cytosol_0] + H+ [cytosol_0] + butanesulfonate [cytosol_0]
   Genes: kb|g.24952.CDS.1744 or kb|g.24952.CDS.607

35. Glycine betaine transport via ABC system, EC 3.A.1.12.-
   H2O [cytosol_0] + ATP [cytosol_0] + BET [extracellular_0] => ADP [cytosol_0] + Phosphate [cytosol_0] + H+ [cytosol_0] + BET [cytosol_0]
   Genes: kb|g.24952.CDS.2190

36. Gly-Try ABC transporters, EC 3.A.1.5.-
   H2O [cytosol_0] + ATP [cytosol_0] + Gly-Tyr [extracellular_0] => ADP [cytosol_0] + Phosphate [cytosol_0] + H+ [cytosol_0] + Gly-Tyr [cytosol_0]
   Genes: ((kb|g.24952.CDS.132 or kb|g.24952.CDS.1055 or kb|g.24952.CDS.3684)) or ((kb|g.24952.CDS.4846 or kb|g.24952.CDS.3456))

37. sulfate transporting ATPase, EC 3.6.3.25
   H2O [cytosol_0] + ATP [cytosol_0] + Sulfate [extracellular_0] => ADP [cytosol_0] + Phosphate [cytosol_0] + Sulfate [cytosol_0] + H+ [cytosol_0]
   Genes: (kb|g.24952.CDS.1936 or kb|g.24952.CDS.2675) and (kb|g.24952.CDS.2813) and (kb|g.24952.CDS.2692) and (kb|g.24952.CDS.718 or kb|g.24952.CDS.2437 or kb|g.24952.CDS.1495)

38. sulfate transport in via proton symport, EC 2.A.53.-.-
   Sulfate [extracellular_0] + H+ [extracellular_0] <=> Sulfate [cytosol_0] + H+ [cytosol_0]
   Genes: kb|g.24952.CDS.1915

39. ATP phosphohydrolase ferric ion transporting, EC 3.6.3.30, 7.2.2.e
   H2O [cytosol_0] + ATP [cytosol_0] + fe3 [extracellular_0] => ADP [cytosol_0] + Phosphate [cytosol_0] + H+ [cytosol_0] + fe3 [cytosol_0]
   Genes: unknown gene

40. Proton sodium antiport
   H+ [cytosol_0] + Na+ [extracellular_0] <=> H+ [extracellular_0] + Na+ [cytosol_0]
   Genes: ((kb|g.24952.CDS.1834 or kb|g.24952.CDS.1729 or kb|g.24952.CDS.1346 or kb|g.24952.CDS.797)) or ((kb|g.24952.CDS.797 or kb|g.24952.CDS.1346 or kb|g.24952.CDS.1729 or kb|g.24952.CDS.1834))

41. nonpolar amino acid transporting ATPase, EC 3.6.3.22
   H2O [cytosol_0] + ATP [cytosol_0] + L-Proline [extracellular_0] => ADP [cytosol_0] + Phosphate [cytosol_0] + H+ [cytosol_0] + L-Proline [cytosol_0]
   Genes: kb|g.24952.CDS.2190

42. cobalt transport in/out via permease (no H+)
   Co2+ [cytosol_0] <=> Co2+ [extracellular_0]
   Genes: kb|g.24952.CDS.1944 or kb|g.24952.CDS.3923

43. Nitrate reductase (Ubiquinol-8), EC 1.7.99.4
   2 H+ [cytosol_0] + Nitrate [cytosol_0] + Ubiquinol-8 [cytosol_0] => H2O [cytosol_0] + 2 H+ [extracellular_0] + Nitrite [cytosol_0] + Ubiquinone-8 [cytosol_0]
   Genes: kb|g.24952.CDS.3715

44. Nitrate reductase (Menaquinol-8)
   2 H+ [cytosol_0] + Nitrate [cytosol_0] + Menaquinol 8 [cytosol_0] <=> H2O [cytosol_0] + 2 H+ [extracellular_0] + Nitrite [cytosol_0] + Menaquinone 8 [cytosol_0]
   Genes: kb|g.24952.CDS.3715

45. NADH dehydrogenase (menaquinone-8 & 2 protons), EC 1.6.5.3
   NADH [cytosol_0] + 3 H+ [cytosol_0] + Menaquinone 8 [cytosol_0] => NAD [cytosol_0] + 2 H+ [extracellular_0] + Menaquinol 8 [cytosol_0]
   Genes: (kb|g.24952.CDS.1296) and (kb|g.24952.CDS.1436 or kb|g.24952.CDS.3225) and (kb|g.24952.CDS.3594) and (kb|g.24952.CDS.1469) and (kb|g.24952.CDS.3074)

46. cytochrome oxidase bd (menaquinol-8: 2 protons)
   0.5 O2 [cytosol_0] + 2 H+ [cytosol_0] + Menaquinol 8 [cytosol_0] => H2O [cytosol_0] + 2 H+ [extracellular_0] + Menaquinone 8 [cytosol_0]
   Genes: ((kb|g.24952.CDS.4936)) or ((kb|g.24952.CDS.4815)) or ((kb|g.24952.CDS.1477))

47. chlorideion transport out via diffusion
   Cl- [cytosol_0] <=> Cl- [extracellular_0]
   Genes: kb|g.24952.CDS.1054 or kb|g.24952.CDS.1862

48. Mercury (Hg+2) ABC transporter
   H2O [cytosol_0] + ATP [cytosol_0] + Hg2+ [cytosol_0] => ADP [cytosol_0] + Phosphate [cytosol_0] + H+ [cytosol_0] + Hg2+ [extracellular_0]
   Genes: kb|g.24952.CDS.290 or kb|g.24952.CDS.2228 or kb|g.24952.CDS.4060

49. oligopeptide transporting ATPase, EC 3.6.3.23, 3.A.1.5.-
   H2O [cytosol_0] + ATP [cytosol_0] + Ala-Leu [extracellular_0] => ADP [cytosol_0] + Phosphate [cytosol_0] + H+ [cytosol_0] + Ala-Leu [cytosol_0]
   Genes: ((kb|g.24952.CDS.132 or kb|g.24952.CDS.3684 or kb|g.24952.CDS.1055)) or ((kb|g.24952.CDS.4846 or kb|g.24952.CDS.3456))

50. cysteate transport via ABC system
   H2O [cytosol_0] + ATP [cytosol_0] + L-Cysteate [extracellular_0] => ADP [cytosol_0] + Phosphate [cytosol_0] + H+ [cytosol_0] + L-Cysteate [cytosol_0]
   Genes: kb|g.24952.CDS.1744 or kb|g.24952.CDS.607

51. oligopeptide transporting ATPase, EC 3.6.3.23
   H2O [cytosol_0] + ATP [cytosol_0] + gly-asp-L [extracellular_0] => ADP [cytosol_0] + Phosphate [cytosol_0] + H+ [cytosol_0] + gly-asp-L [cytosol_0]
   Genes: ((kb|g.24952.CDS.3684 or kb|g.24952.CDS.1055 or kb|g.24952.CDS.132)) or ((kb|g.24952.CDS.4846 or kb|g.24952.CDS.3456))

52. Fe(III)dicitrate-ABC transport, EC 3.6.3.34, 7.2.2.r
   H2O [cytosol_0] + ATP [cytosol_0] + Fe(III)dicitrate [extracellular_0] => ADP [cytosol_0] + Phosphate [cytosol_0] + H+ [cytosol_0] + Fe(III)dicitrate [cytosol_0]
   Genes: kb|g.24952.CDS.3219

53. MOPS transport via ABC system
   H2O [cytosol_0] + ATP [cytosol_0] + MOPS [extracellular_0] => ADP [cytosol_0] + Phosphate [cytosol_0] + H+ [cytosol_0] + MOPS [cytosol_0]
   Genes: kb|g.24952.CDS.607 or kb|g.24952.CDS.1744

54. sulfoacetate transport via ABC system
   H2O [cytosol_0] + ATP [cytosol_0] + Sulfoacetate [extracellular_0] => ADP [cytosol_0] + Phosphate [cytosol_0] + H+ [cytosol_0] + Sulfoacetate [cytosol_0]
   Genes: kb|g.24952.CDS.1744 or kb|g.24952.CDS.607

55. Dipeptide transport via ABC system (gly-pro-L), EC 3.A.1.5.-
   H2O [cytosol_0] + ATP [cytosol_0] + gly-pro-L [extracellular_0] => ADP [cytosol_0] + Phosphate [cytosol_0] + H+ [cytosol_0] + gly-pro-L [cytosol_0]
   Genes: ((kb|g.24952.CDS.132 or kb|g.24952.CDS.3684 or kb|g.24952.CDS.1055)) or ((kb|g.24952.CDS.3456 or kb|g.24952.CDS.4846))

56. cytochrome-c oxidase (H+/e- = 2), EC 1.9.3.1
   0.5 O2 [cytosol_0] + 6 H+ [cytosol_0] + 2 Cytochrome c2+ [cytosol_0] <=> H2O [cytosol_0] + 4 H+ [extracellular_0] + 2 Cytochrome c3+ [cytosol_0]
   Genes: (kb|g.24952.CDS.2426) and (kb|g.24952.CDS.2015) and (kb|g.24952.CDS.2296)

57. thiosulfate transport via ABC system, EC 3.6.3.25, 7.3.2.d
   H2O [cytosol_0] + ATP [cytosol_0] + H2S2O3 [extracellular_0] => ADP [cytosol_0] + Phosphate [cytosol_0] + H+ [cytosol_0] + H2S2O3 [cytosol_0]
   Genes: ((kb|g.24952.CDS.2437 or kb|g.24952.CDS.718 or kb|g.24952.CDS.1495)) or ((kb|g.24952.CDS.1936 or kb|g.24952.CDS.2675))

58. Gly-Leu ABC transporters, EC 3.A.1.5.-
   H2O [cytosol_0] + ATP [cytosol_0] + Gly-Leu [extracellular_0] => ADP [cytosol_0] + Phosphate [cytosol_0] + H+ [cytosol_0] + Gly-Leu [cytosol_0]
   Genes: ((kb|g.24952.CDS.132 or kb|g.24952.CDS.3684 or kb|g.24952.CDS.1055)) or ((kb|g.24952.CDS.4846 or kb|g.24952.CDS.3456))

59. nonpolar amino acid transporting ATPase, EC 3.6.3.22
   H2O [cytosol_0] + ATP [cytosol_0] + L-Isoleucine [extracellular_0] => ADP [cytosol_0] + Phosphate [cytosol_0] + H+ [cytosol_0] + L-Isoleucine [cytosol_0]
   Genes: ((kb|g.24952.CDS.1442 or kb|g.24952.CDS.187)) or ((kb|g.24952.CDS.1806 or kb|g.24952.CDS.1512)) or ((kb|g.24952.CDS.1013 or kb|g.24952.CDS.2594)) or ((kb|g.24952.CDS.1879 or kb|g.24952.CDS.1597)) or ((kb|g.24952.CDS.1743 or kb|g.24952.CDS.1094))

60. Biotin ABC transporter
   H2O [cytosol_0] + ATP [cytosol_0] + BIOT [extracellular_0] => ADP [cytosol_0] + Phosphate [cytosol_0] + H+ [cytosol_0] + BIOT [cytosol_0]
   Genes: kb|g.24952.CDS.1874

61. potassium transport out via proton antiport, EC 2.A.37.-.-
   H+ [extracellular_0] + K+ [cytosol_0] <=> H+ [cytosol_0] + K+ [extracellular_0]
   Genes: ((kb|g.24952.CDS.5193)) or ((kb|g.24952.CDS.1957 or kb|g.24952.CDS.5310))

62. ABC type manganese permease complex, EC 3.6.3.35, 3.A.1.15.-, 7.2.2.c
   H2O [cytosol_0] + ATP [cytosol_0] + Mn2+ [extracellular_0] => ADP [cytosol_0] + Phosphate [cytosol_0] + Mn2+ [cytosol_0] + H+ [cytosol_0]
   Genes: kb|g.24952.CDS.4634

63. O2 transport via diffusion
   O2 [extracellular_0] <=> O2 [cytosol_0]
   Genes: unknown gene

64. Dipeptide transport via ABC system (gly-glu)
   H2O [cytosol_0] + ATP [cytosol_0] + gly-glu-L [extracellular_0] => ADP [cytosol_0] + Phosphate [cytosol_0] + H+ [cytosol_0] + gly-glu-L [cytosol_0]
   Genes: ((kb|g.24952.CDS.132 or kb|g.24952.CDS.3684 or kb|g.24952.CDS.1055)) or ((kb|g.24952.CDS.4846 or kb|g.24952.CDS.3456))

65. methanesulfonate transport via ABC system
   H2O [cytosol_0] + ATP [cytosol_0] + methanesulfonate [extracellular_0] => ADP [cytosol_0] + Phosphate [cytosol_0] + H+ [cytosol_0] + methanesulfonate [cytosol_0]
   Genes: kb|g.24952.CDS.607 or kb|g.24952.CDS.1744

66. oligopeptide transporting ATPase, EC 3.6.3.23, 3.A.1.5.-
   H2O [cytosol_0] + ATP [cytosol_0] + Ala-Gln [extracellular_0] => ADP [cytosol_0] + Phosphate [cytosol_0] + H+ [cytosol_0] + Ala-Gln [cytosol_0]
   Genes: ((kb|g.24952.CDS.3684 or kb|g.24952.CDS.1055 or kb|g.24952.CDS.132)) or ((kb|g.24952.CDS.3456 or kb|g.24952.CDS.4846))

67. ATP phosphohydrolase polar amino acid importing, EC 3.6.3.21, 7.4.2.1
   H2O [cytosol_0] + ATP [cytosol_0] + L-Glutamine [extracellular_0] => ADP [cytosol_0] + Phosphate [cytosol_0] + L-Glutamine [cytosol_0] + H+ [cytosol_0]
   Genes: kb|g.24952.CDS.5424

68. Dipeptide transport via ABC system (met-ala), EC 3.A.1.5.-
   H2O [cytosol_0] + ATP [cytosol_0] + met-L-ala-L [extracellular_0] => ADP [cytosol_0] + Phosphate [cytosol_0] + H+ [cytosol_0] + met-L-ala-L [cytosol_0]
   Genes: ((kb|g.24952.CDS.3684 or kb|g.24952.CDS.1055 or kb|g.24952.CDS.132)) or ((kb|g.24952.CDS.4846 or kb|g.24952.CDS.3456))

69. nonpolar amino acid transporting ATPase, EC 3.6.3.22
   H2O [cytosol_0] + ATP [cytosol_0] + L-Valine [extracellular_0] => ADP [cytosol_0] + Phosphate [cytosol_0] + H+ [cytosol_0] + L-Valine [cytosol_0]
   Genes: ((kb|g.24952.CDS.187 or kb|g.24952.CDS.1442)) or ((kb|g.24952.CDS.1806 or kb|g.24952.CDS.1512)) or ((kb|g.24952.CDS.2594 or kb|g.24952.CDS.1013)) or ((kb|g.24952.CDS.1597 or kb|g.24952.CDS.1879)) or ((kb|g.24952.CDS.1743 or kb|g.24952.CDS.1094))

70. Dipeptide transport via ABC system (gly-asn), EC 3.A.1.5.-
   H2O [cytosol_0] + ATP [cytosol_0] + gly-asn-L [extracellular_0] => ADP [cytosol_0] + Phosphate [cytosol_0] + H+ [cytosol_0] + gly-asn-L [cytosol_0]
   Genes: ((kb|g.24952.CDS.132 or kb|g.24952.CDS.3684 or kb|g.24952.CDS.1055)) or ((kb|g.24952.CDS.4846 or kb|g.24952.CDS.3456))

71. Potassium uptake, EC 1.A.1.-.-
   K+ [extracellular_0] <=> K+ [cytosol_0]
   Genes: kb|g.24952.CDS.3025 or kb|g.24952.CDS.1857 or kb|g.24952.CDS.4020

72. oligopeptide transporting ATPase, EC 3.6.3.23, 3.A.1.5.-
   H2O [cytosol_0] + ATP [cytosol_0] + Ala-His [extracellular_0] => ADP [cytosol_0] + Phosphate [cytosol_0] + H+ [cytosol_0] + Ala-His [cytosol_0]
   Genes: ((kb|g.24952.CDS.132 or kb|g.24952.CDS.3684 or kb|g.24952.CDS.1055)) or ((kb|g.24952.CDS.3456 or kb|g.24952.CDS.4846))

73. CO2 transporter via diffusion
   CO2 [extracellular_0] <=> CO2 [cytosol_0]
   Genes: unknown gene

74. Tetradecanoate transport via proton symport
   H+ [extracellular_0] + Myristic acid [extracellular_0] => Myristic acid [cytosol_0] + H+ [cytosol_0]
   Genes: unknown gene

75. 4-Hydroxybenzoate transport via proton symport
   H+ [extracellular_0] + 4-Hydroxybenzoate [extracellular_0] => H+ [cytosol_0] + 4-Hydroxybenzoate [cytosol_0]
   Genes: unknown gene

76. Trimetaphosphate transport in via proton symport
   H+ [extracellular_0] + Thiamine phosphate [extracellular_0] => Thiamine phosphate [cytosol_0] + H+ [cytosol_0]
   Genes: unknown gene

77. Octadecanoate transport via proton symport
   ocdca [extracellular_0] + H+ [extracellular_0] => H+ [cytosol_0] + ocdca [cytosol_0]
   Genes: unknown gene

78. M-diaminopimelic acid ABC transport, EC 7.4.2.-
   H2O [cytosol_0] + meso-2,6-Diaminopimelate [extracellular_0] + ATP [cytosol_0] => ADP [cytosol_0] + Phosphate [cytosol_0] + meso-2,6-Diaminopimelate [cytosol_0] + H+ [cytosol_0]
   Genes: unknown gene

79. folate transport via proton simport
   H+ [extracellular_0] + Folate [extracellular_0] => Folate [cytosol_0] + H+ [cytosol_0]
   Genes: unknown gene

80. Copper transport via ABC system
   H2O [cytosol_0] + ATP [cytosol_0] + Cu2+ [extracellular_0] => ADP [cytosol_0] + Phosphate [cytosol_0] + Cu2+ [cytosol_0] + H+ [cytosol_0]
   Genes: kb|g.24952.CDS.290 or kb|g.24952.CDS.4060 or kb|g.24952.CDS.2228 or kb|g.24952.CDS.1227

81. Copper transporting ATPase, EC 3.6.3.-, 3.6.3.4, 3.A.3.-.-
   H2O [cytosol_0] + ATP [cytosol_0] + Cu2+ [cytosol_0] => ADP [cytosol_0] + Phosphate [cytosol_0] + Cu2+ [extracellular_0] + H+ [cytosol_0]
   Genes: kb|g.24952.CDS.1227 or kb|g.24952.CDS.290 or kb|g.24952.CDS.4060 or kb|g.24952.CDS.2228

82. Mg2 importing ATPase, EC 3.6.3.2, 7.2.2.m
   H2O [cytosol_0] + ATP [cytosol_0] + Mg [extracellular_0] => ADP [cytosol_0] + Phosphate [cytosol_0] + H+ [cytosol_0] + Mg [cytosol_0]
   Genes: unknown gene

83. magnesium transport in/out via permease (no H+), EC 1.A.35.-.-
   Mg [cytosol_0] <=> Mg [extracellular_0]
   Genes: kb|g.24952.CDS.1944 or kb|g.24952.CDS.3923

Subsystem: Transport